AGORA2 Escherichia coli 2861200: Butanoate metabolism
Organism: Escherichia coli 2861200
10 reactions and 11 genes.

reaction | equation | compartment | EC | gene rule | PMID
3HBCOAE: (S)-3-Hydroxybutanoyl-coa[c] 3-epimerase | (S)-3-hydroxybutanoyl-CoA(4-) <-> (R)-3-hydroxybutanoyl-CoA(4-) | cytosol | 5.1.2.3 | (EC2861200_RS14100 or EC2861200_RS23155) or (EC2861200_RS23155 or EC2861200_RS14100) | -
ACACCTr: Acetyl-CoA:acetoacetyl-CoA transferase, reversible | Acetoacetyl-CoA + Acetate <-> Acetoacetate + Acetyl-CoA | cytosol | 2.8.3.8 | (EC2861200_RS13500 or EC2861200_RS10255) and (EC2861200_RS10255 or EC2861200_RS13495) | -
BDH: (R)-3-Hydroxybutanoate:NAD+ oxidoreductase | (R)-3-hydroxybutyrate + NAD+ <-> Acetoacetate + H+ + NADH | cytosol | 1.1.1.30 | EC2861200_RS16415 | -
BUTCTr: Acetyl-CoA:butyrate-CoA transferase, reversible | Acetate + Butanoyl-CoA <-> Acetyl-CoA + Butyrate | cytosol | 2.8.3.8 | (EC2861200_RS10255 or EC2861200_RS13495) and (EC2861200_RS13500 or EC2861200_RS10255) | -
GLUTCOADH2: glutaryl-CoA dehydrogenase | FAD + glutaryl-CoA(5-) + H+ -> crotonoyl-CoA(4-) + CO2 + FADH2 | cytosol | 1.3.8.6 | - | -
ACOAD1: acyl-CoA dehydrogenase (butanoyl-CoA) | crotonoyl-CoA(4-) + H+ + NADH <-> Butanoyl-CoA + NAD+ | cytosol | 1.3.8.1 | EC2861200_RS03845 | -
ACOAD1fi: acyl-CoA dehydrogenase (butanoyl-CoA) | Butanoyl-CoA + FAD -> crotonoyl-CoA(4-) + FADH2 | cytosol | - | WP_001412132.1 | -
MALDDH: malate decarboxylating oxidoreductase (decarboxylating) | D-Malate + NAD+ -> CO2 + NADH + Pyruvate | cytosol | 1.1.1.83 | EC2861200_RS11090 and EC2861200_RS11090 | -
SSALxr: succinate-semialdehyde dehydrogenase (NAD), reversible | H2O + NAD+ + Succinic semialdehyde <-> 2 H+ + NADH + Succinate | cytosol | 1.2.1.16, 1.2.1.24 | EC2861200_RS09310 | -
SSALyr: succinate-semialdehyde dehydrogenase (NADP), reversible | H2O + NADP+ + Succinic semialdehyde <-> 2 H+ + NADPH + Succinate | cytosol | 1.2.1.16 | EC2861200_RS16025 | -

Genes: EC2861200_RS14100, EC2861200_RS23155, EC2861200_RS13500, EC2861200_RS10255, EC2861200_RS13495, EC2861200_RS03845, WP_001412132.1, EC2861200_RS16415, EC2861200_RS11090, EC2861200_RS09310, EC2861200_RS16025